A KEGG organism pathway
Organism: Methylococcus geothermalis (Prokaryotes > Bacteria > other Gammaproteobacteria > Methylococcus)
Derived from the reference map by orthology, which does not show that the pathway is active here.
Only part of this genome's gene assignments is listed here. (part 4 of 7)

[Reaction sequence 55 (genes listed for only part of it)]
(1) GTP <=> 2,5-Diamino-6-(5-phospho-D-ribosylamino)pyrimidin-4(3H)-one. GTP + 4 H2O <=> Formate + 2,5-Diamino-6-(5-phospho-D-ribosylamino)pyrimidin-4(3H)-one + 2 Orthophosphate (R00425, EC 3.5.4.25). Catalysed by GTP cyclohydrolase II: ribA (GNH96_05545); 3,4-dihydroxy 2-butanone 4-phosphate synthase / GTP cyclohydrolase II: ribB (GNH96_07395).
(2) 2,5-Diamino-6-(5-phospho-D-ribosylamino)pyrimidin-4(3H)-one <=> 5-Amino-6-(5'-phosphoribosylamino)uracil. 2,5-Diamino-6-(5-phospho-D-ribosylamino)pyrimidin-4(3H)-one + H2O <=> 5-Amino-6-(5'-phosphoribosylamino)uracil + Ammonia (R03459, EC 3.5.4.26). Catalysed by diaminohydroxyphosphoribosylaminopyrimidine deaminase / 5-amino-6-(5-phosphoribosylamino)uracil reductase: ribD (GNH96_07385).
(3) 5-Amino-6-(5'-phosphoribosylamino)uracil <=> 5-Amino-6-(5'-phospho-D-ribitylamino)uracil. 5-Amino-6-(5'-phospho-D-ribitylamino)uracil + NADP+ <=> 5-Amino-6-(5'-phosphoribosylamino)uracil + NADPH + H+ (R03458, EC 1.1.1.193). Catalysed by diaminohydroxyphosphoribosylaminopyrimidine deaminase / 5-amino-6-(5-phosphoribosylamino)uracil reductase: ribD.
(4) 5-Amino-6-(5'-phospho-D-ribitylamino)uracil <=> 5-Amino-6-(1-D-ribitylamino)uracil. Reaction R07280.
(5) New starting compound: D-Ribulose 5-phosphate <=> L-3,4-Dihydroxybutan-2-one 4-phosphate. D-Ribulose 5-phosphate <=> L-3,4-Dihydroxybutan-2-one 4-phosphate + Formate (R07281, EC 4.1.99.12). Catalysed by 3,4-dihydroxy 2-butanone 4-phosphate synthase / GTP cyclohydrolase II: ribB.
(6) 5-Amino-6-(1-D-ribitylamino)uracil + L-3,4-Dihydroxybutan-2-one 4-phosphate <=> 6,7-Dimethyl-8-(D-ribityl)lumazine. 5-Amino-6-(1-D-ribitylamino)uracil + L-3,4-Dihydroxybutan-2-one 4-phosphate <=> 6,7-Dimethyl-8-(D-ribityl)lumazine + 2 H2O + Orthophosphate (R04457, EC 2.5.1.78). Catalysed by 6,7-dimethyl-8-ribityllumazine synthase: ribE (GNH96_07400).
(7) 6,7-Dimethyl-8-(D-ribityl)lumazine <=> Riboflavin. 2 6,7-Dimethyl-8-(D-ribityl)lumazine <=> Riboflavin + 5-Amino-6-(1-D-ribitylamino)uracil (R00066, EC 2.5.1.9). Catalysed by riboflavin synthase: GNH96_06645, GNH96_07390.
(8) Riboflavin <=> FMN. ATP + Riboflavin <=> ADP + FMN (R00549, EC 2.7.1.26). Catalysed by riboflavin kinase / FMN adenylyltransferase: ribF (GNH96_08335).
(9) FMN <=> FAD. ATP + FMN <=> Diphosphate + FAD (R00161, EC 2.7.7.2). Catalysed by riboflavin kinase / FMN adenylyltransferase: ribF.

[Reaction sequence 56 (genes listed for only part of it)]
(1) UDP-N-acetyl-alpha-D-glucosamine <=> UDP-3-O-(3-hydroxytetradecanoyl)-N-acetylglucosamine. (3R)-3-Hydroxytetradecanoyl-[acyl-carrier protein] + UDP-N-acetyl-alpha-D-glucosamine <=> Acyl-carrier protein + UDP-3-O-(3-hydroxytetradecanoyl)-N-acetylglucosamine (R04567, EC 2.3.1.129). Catalysed by UDP-N-acetylglucosamine acyltransferase: lpxA (GNH96_01440), lpxA (GNH96_05695).
(2) UDP-3-O-(3-hydroxytetradecanoyl)-N-acetylglucosamine <=> UDP-3-O-(3-hydroxytetradecanoyl)-D-glucosamine. UDP-3-O-(3-hydroxytetradecanoyl)-N-acetylglucosamine + H2O <=> UDP-3-O-(3-hydroxytetradecanoyl)-D-glucosamine + Acetate (R04587, EC 3.5.1.108). Catalysed by UDP-3-O-[3-hydroxymyristoyl] N-acetylglucosamine deacetylase: GNH96_05805.
(3) UDP-3-O-(3-hydroxytetradecanoyl)-D-glucosamine <=> UDP-2,3-bis(3-hydroxytetradecanoyl)glucosamine. UDP-3-O-(3-hydroxytetradecanoyl)-D-glucosamine + (3R)-3-Hydroxytetradecanoyl-[acyl-carrier protein] <=> UDP-2,3-bis(3-hydroxytetradecanoyl)glucosamine + Acyl-carrier protein (R04550, EC 2.3.1.191). Catalysed by UDP-3-O-[3-hydroxymyristoyl] glucosamine N-acyltransferase: lpxD (GNH96_05060).
(4) UDP-2,3-bis(3-hydroxytetradecanoyl)glucosamine <=> Lipid X. UDP-2,3-bis(3-hydroxytetradecanoyl)glucosamine + H2O <=> UMP + Lipid X (R04549, EC 3.6.1.54). Catalysed by UDP-2,3-diacylglucosamine hydrolase: GNH96_11115.
(5) UDP-2,3-bis(3-hydroxytetradecanoyl)glucosamine + Lipid X <=> Lipid A disaccharide. UDP-2,3-bis(3-hydroxytetradecanoyl)glucosamine + Lipid X <=> UDP + Lipid A disaccharide (R04606, EC 2.4.1.182). Catalysed by lipid-A-disaccharide synthase: lpxB (GNH96_01425).
(6) Lipid A disaccharide <=> 2,3,2'3'-Tetrakis(3-hydroxytetradecanoyl)-D-glucosaminyl-1,6-beta-D-glucosamine 1,4'-bisphosphate. ATP + Lipid A disaccharide <=> ADP + 2,3,2'3'-Tetrakis(3-hydroxytetradecanoyl)-D-glucosaminyl-1,6-beta-D-glucosamine 1,4'-bisphosphate (R04657, EC 2.7.1.130). Catalysed by tetraacyldisaccharide 4'-kinase: GNH96_15010.
(7) 2,3,2'3'-Tetrakis(3-hydroxytetradecanoyl)-D-glucosaminyl-1,6-beta-D-glucosamine 1,4'-bisphosphate <=> 3-Deoxy-D-manno-octulosonyl-lipid IV(A). 2,3,2'3'-Tetrakis(3-hydroxytetradecanoyl)-D-glucosaminyl-1,6-beta-D-glucosamine 1,4'-bisphosphate + CMP-3-deoxy-D-manno-octulosonate <=> 3-Deoxy-D-manno-octulosonyl-lipid IV(A) + CMP (R04658, EC 2.4.99.12). Catalysed by 3-deoxy-D-manno-octulosonic-acid transferase: GNH96_06980.
(8) 3-Deoxy-D-manno-octulosonyl-lipid IV(A) <=> KDO2-lipid IVA. 3-Deoxy-D-manno-octulosonyl-lipid IV(A) + CMP-3-deoxy-D-manno-octulosonate <=> KDO2-lipid IVA + CMP (R05074, EC 2.4.99.13). Catalysed by 3-deoxy-D-manno-octulosonic-acid transferase: GNH96_06980.
(9) KDO2-lipid IVA <=> Lauroyl-KDO2-lipid IV(A). Reaction R05146.
(10) Lauroyl-KDO2-lipid IV(A) <=> KDO2-lipid A. Reaction R05075.

[Reaction sequence 57 (genes listed for only part of it)]
(1) Chorismate <=> 4-Hydroxybenzoate. 4-Hydroxybenzoate + Pyruvate <=> Chorismate (R01302, EC 4.1.3.40). Catalysed by chorismate lyase: GNH96_08985; chorismate lyase / 3-hydroxybenzoate synthase: GNH96_09190.
(2) 4-Hydroxybenzoate + all-trans-Polyprenyl diphosphate <=> 4-Hydroxy-3-polyprenylbenzoate. all-trans-Polyprenyl diphosphate + 4-Hydroxybenzoate <=> 4-Hydroxy-3-polyprenylbenzoate + Diphosphate (R05000, EC 2.5.1.39). Catalysed by 4-hydroxybenzoate polyprenyltransferase: GNH96_08990.
(3) 4-Hydroxy-3-polyprenylbenzoate <=> 2-Polyprenylphenol. 2-Polyprenylphenol + CO2 <=> 4-Hydroxy-3-polyprenylbenzoate (R04985, EC 4.1.1.98). Catalysed by 4-hydroxy-3-polyprenylbenzoate decarboxylase: ubiD (GNH96_02135); flavin prenyltransferase: GNH96_09825.
(4) 2-Polyprenylphenol <=> 2-Polyprenyl-6-hydroxyphenol. Reaction R08768.
(5) 2-Polyprenyl-6-hydroxyphenol <=> 2-Polyprenyl-6-methoxyphenol. 2-Polyprenyl-6-hydroxyphenol + S-Adenosyl-L-methionine <=> 2-Polyprenyl-6-methoxyphenol + S-Adenosyl-L-homocysteine (R08769, EC 2.1.1.222). Catalysed by 2-polyprenyl-6-hydroxyphenyl methylase / 3-demethylubiquinone-9 3-methyltransferase: ubiG (GNH96_11345), ubiG (GNH96_15665).
(6) 2-Polyprenyl-6-methoxyphenol <=> 2-Methoxy-6-all-trans-polyprenyl-1,4-benzoquinol. 2-Polyprenyl-6-methoxyphenol + Oxygen <=> 2-Methoxy-6-all-trans-polyprenyl-1,4-benzoquinol + H2O (R12658, EC 1.14.13.-). Catalysed by 2-octaprenyl-6-methoxyphenol hydroxylase: ubiH (GNH96_00445).
(7) 2-Methoxy-6-all-trans-polyprenyl-1,4-benzoquinol <=> 5-Methoxy-2-methyl-3-(all-trans-polyprenyl)benzene-1,4-diol. S-Adenosyl-L-methionine + 2-Methoxy-6-all-trans-polyprenyl-1,4-benzoquinol <=> S-Adenosyl-L-homocysteine + 5-Methoxy-2-methyl-3-(all-trans-polyprenyl)benzene-1,4-diol (R09737, EC 2.1.1.201). Catalysed by demethylmenaquinone methyltransferase / 2-methoxy-6-polyprenyl-1,4-benzoquinol methylase: ubiE (GNH96_07060).
(8) 5-Methoxy-2-methyl-3-(all-trans-polyprenyl)benzene-1,4-diol <=> 3-Demethylubiquinol. 5-Methoxy-2-methyl-3-(all-trans-polyprenyl)benzene-1,4-diol + Reduced acceptor + Oxygen <=> 3-Demethylubiquinol + Acceptor + H2O (R12067, EC 1.14.99.60). Catalysed by 3-demethoxyubiquinol 3-hydroxylase: ubiF (GNH96_10350).
(9) 3-Demethylubiquinol <=> Ubiquinol. S-Adenosyl-L-methionine + 3-Demethylubiquinol <=> S-Adenosyl-L-homocysteine + Ubiquinol (R12657, EC 2.1.1.64). Catalysed by 2-polyprenyl-6-hydroxyphenyl methylase / 3-demethylubiquinone-9 3-methyltransferase: ubiG.

[Reaction sequence 58 (genes listed for only part of it)]
(1) L-Aspartate <=> 4-Phospho-L-aspartate. Reaction R00480 (GNH96_01480), as in step 1 of reaction sequence 9.
(2) 4-Phospho-L-aspartate <=> L-Aspartate 4-semialdehyde. Reaction R02291 (GNH96_06835), as in step 2 of reaction sequence 9.
(3) L-Aspartate 4-semialdehyde <=> L-Homoserine. L-Homoserine + NAD+ <=> L-Aspartate 4-semialdehyde + NADH + H+ (R01773, EC 1.1.1.3). Catalysed by homoserine dehydrogenase: GNH96_15190. Alternatively: L-Homoserine + NADP+ <=> L-Aspartate 4-semialdehyde + NADPH + H+ (R01775, EC 1.1.1.3). Catalysed by homoserine dehydrogenase: GNH96_15190.
(4) L-Homoserine <=> O-Succinyl-L-homoserine. Succinyl-CoA + L-Homoserine <=> CoA + O-Succinyl-L-homoserine (R01777, EC 2.3.1.46). Catalysed by homoserine O-succinyltransferase/O-acetyltransferase: GNH96_13105.
(5) O-Succinyl-L-homoserine <=> L-Cystathionine. Reaction R03260.
(6) From the product of step 3: L-Homoserine <=> O-Phospho-L-homoserine. Reaction R01771.
(7) O-Phospho-L-homoserine <=> L-Cystathionine. Reaction R13363.
(8) L-Cystathionine <=> L-Homocysteine. L-Cystathionine + H2O <=> L-Homocysteine + Ammonia + Pyruvate (R01286, EC 4.4.1.13). Catalysed by cysteine-S-conjugate beta-lyase: GNH96_12890.
(9) L-Homocysteine <=> L-Methionine. 5-Methyltetrahydrofolate + L-Homocysteine <=> Tetrahydrofolate + L-Methionine (R00946, EC 2.1.1.13). Catalysed by 5-methyltetrahydrofolate--homocysteine methyltransferase: metH (GNH96_07615). Alternatively: 5-Methyltetrahydropteroyltri-L-glutamate + L-Homocysteine <=> Tetrahydropteroyltri-L-glutamate + L-Methionine (R04405, EC 2.1.1.14). Catalysed by 5-methyltetrahydropteroyltriglutamate--homocysteine methyltransferase: metE (GNH96_08295).

[Reaction sequence 59 (genes listed for only part of it)]
(1) D-Glyceraldehyde 3-phosphate + Pyruvate <=> 1-Deoxy-D-xylulose 5-phosphate. Pyruvate + D-Glyceraldehyde 3-phosphate <=> 1-Deoxy-D-xylulose 5-phosphate + CO2 (R05636, EC 2.2.1.7). Catalysed by 1-deoxy-D-xylulose-5-phosphate synthase: GNH96_04660.
(2) 1-Deoxy-D-xylulose 5-phosphate <=> 2-C-Methyl-D-erythritol 4-phosphate. 2-C-Methyl-D-erythritol 4-phosphate + NADP+ <=> 1-Deoxy-D-xylulose 5-phosphate + NADPH + H+ (R05688, EC 1.1.1.267). Catalysed by 1-deoxy-D-xylulose-5-phosphate reductoisomerase: GNH96_11525.
(3) 2-C-Methyl-D-erythritol 4-phosphate <=> 4-(Cytidine 5'-diphospho)-2-C-methyl-D-erythritol. 2-C-Methyl-D-erythritol 4-phosphate + CTP <=> 4-(Cytidine 5'-diphospho)-2-C-methyl-D-erythritol + Diphosphate (R05633, EC 2.7.7.60). Catalysed by 2-C-methyl-D-erythritol 4-phosphate cytidylyltransferase: ispD (GNH96_15590).
(4) 4-(Cytidine 5'-diphospho)-2-C-methyl-D-erythritol <=> 2-Phospho-4-(cytidine 5'-diphospho)-2-C-methyl-D-erythritol. 4-(Cytidine 5'-diphospho)-2-C-methyl-D-erythritol + ATP <=> 2-Phospho-4-(cytidine 5'-diphospho)-2-C-methyl-D-erythritol + ADP (R05634, EC 2.7.1.148). Catalysed by 4-diphosphocytidyl-2-C-methyl-D-erythritol kinase: ispE (GNH96_12725).
(5) 2-Phospho-4-(cytidine 5'-diphospho)-2-C-methyl-D-erythritol <=> 2-C-Methyl-D-erythritol 2,4-cyclodiphosphate. 2-Phospho-4-(cytidine 5'-diphospho)-2-C-methyl-D-erythritol <=> 2-C-Methyl-D-erythritol 2,4-cyclodiphosphate + CMP (R05637, EC 4.6.1.12). Catalysed by 2-C-methyl-D-erythritol 2,4-cyclodiphosphate synthase: ispF (GNH96_15595).
(6) 2-C-Methyl-D-erythritol 2,4-cyclodiphosphate <=> 1-Hydroxy-2-methyl-2-butenyl 4-diphosphate. 2-C-Methyl-D-erythritol 2,4-cyclodiphosphate + 2 Reduced ferredoxin <=> 1-Hydroxy-2-methyl-2-butenyl 4-diphosphate + H2O + 2 Oxidized ferredoxin (R08689, EC 1.17.7.1). Catalysed by (E)-4-hydroxy-3-methylbut-2-enyl-diphosphate synthase: ispG (GNH96_05510). Alternatively: 1-Hydroxy-2-methyl-2-butenyl 4-diphosphate + H2O + Oxidized flavodoxin <=> 2-C-Methyl-D-erythritol 2,4-cyclodiphosphate + Reduced flavodoxin (R10859, EC 1.17.7.3). Catalysed by (E)-4-hydroxy-3-methylbut-2-enyl-diphosphate synthase: ispG.
(7) 1-Hydroxy-2-methyl-2-butenyl 4-diphosphate <=> Isopentenyl diphosphate. 1-Hydroxy-2-methyl-2-butenyl 4-diphosphate + 2 Reduced ferredoxin + 2 H+ <=> Isopentenyl diphosphate + 2 Oxidized ferredoxin + H2O (R05884, EC 1.17.7.4). Catalysed by 4-hydroxy-3-methylbut-2-en-1-yl diphosphate reductase: ispH (GNH96_10185).
(8) Isopentenyl diphosphate <=> Dimethylallyl diphosphate. Reaction R01123.

[Reaction sequence 60]
(1) L-Glutamine <=> Carbamoyl phosphate. 2 ATP + L-Glutamine + HCO3- + H2O <=> 2 ADP + Orthophosphate + L-Glutamate + Carbamoyl phosphate (R00575, EC 6.3.5.5). Catalysed by carbamoyl-phosphate synthase large subunit: carB (GNH96_06710); carbamoyl-phosphate synthase small subunit: carA (GNH96_06705).
(2) Carbamoyl phosphate <=> N-Carbamoyl-L-aspartate. Carbamoyl phosphate + L-Aspartate <=> Orthophosphate + N-Carbamoyl-L-aspartate (R01397, EC 2.1.3.2). Catalysed by aspartate carbamoyltransferase catalytic subunit: GNH96_14470.
(3) N-Carbamoyl-L-aspartate <=> (S)-Dihydroorotate. (S)-Dihydroorotate + H2O <=> N-Carbamoyl-L-aspartate (R01993, EC 3.5.2.3). Catalysed by dihydroorotase: pyrC (GNH96_08080), GNH96_14465.
(4) (S)-Dihydroorotate <=> Orotate. (S)-Dihydroorotate + Fumarate <=> Orotate + Succinate (R01867, EC 1.3.98.1). Catalysed by dihydroorotate dehydrogenase (fumarate): GNH96_04320. Alternatively: (S)-Dihydroorotate + Quinone <=> Orotate + Hydroquinone (R01868, EC 1.3.5.2). Catalysed by dihydroorotate dehydrogenase: GNH96_09835.
(5) Orotate + 5-Phospho-alpha-D-ribose 1-diphosphate <=> Orotidine 5'-phosphate. Orotidine 5'-phosphate + Diphosphate <=> Orotate + 5-Phospho-alpha-D-ribose 1-diphosphate (R01870, EC 2.4.2.10). Catalysed by orotate phosphoribosyltransferase: pyrE (GNH96_04120).
(6) Orotidine 5'-phosphate <=> UMP. Orotidine 5'-phosphate <=> UMP + CO2 (R00965, EC 4.1.1.23). Catalysed by orotidine-5'-phosphate decarboxylase: pyrF (GNH96_12530).

[Reaction sequence 61 (genes listed for only part of it)]
(1) Cob(II)yrinate a,c diamide <=> Adenosyl cobyrinate a,c diamide. 2 ATP + 2 Cob(II)yrinate a,c diamide + [Reduced NADPH---hemoprotein reductase] <=> 2 Triphosphate + 2 Adenosyl cobyrinate a,c diamide + [Oxidized NADPH---hemoprotein reductase] (R12184, EC 2.5.1.17). Catalysed by cob(I)alamin adenosyltransferase: GNH96_10190.
(2) Adenosyl cobyrinate a,c diamide <=> Adenosyl cobyrinate hexaamide. Reaction R05225.
(3) Adenosyl cobyrinate hexaamide <=> Adenosyl cobinamide. Reaction R07302.
(4) Adenosyl cobinamide <=> Adenosyl cobinamide phosphate. Adenosyl cobinamide + ATP <=> Adenosyl cobinamide phosphate + ADP (R05221, EC 2.7.1.156). Catalysed by adenosylcobinamide kinase / adenosylcobinamide-phosphate guanylyltransferase: cobU (GNH96_03775). Alternatively: Adenosyl cobinamide + GTP <=> Adenosyl cobinamide phosphate + GDP (R06558, EC 2.7.1.156). Catalysed by adenosylcobinamide kinase / adenosylcobinamide-phosphate guanylyltransferase: cobU.
(5) Adenosyl cobinamide phosphate <=> Adenosine-GDP-cobinamide. Adenosyl cobinamide phosphate + GTP <=> Adenosine-GDP-cobinamide + Diphosphate (R05222, EC 2.7.7.62). Catalysed by adenosylcobinamide kinase / adenosylcobinamide-phosphate guanylyltransferase: cobU.
(6) New starting compound: Dimethylbenzimidazole <=> N1-(5-Phospho-alpha-D-ribosyl)-5,6-dimethylbenzimidazole. Nicotinate D-ribonucleotide + Dimethylbenzimidazole <=> Nicotinate + N1-(5-Phospho-alpha-D-ribosyl)-5,6-dimethylbenzimidazole + H+ (R04148, EC 2.4.2.21). Catalysed by nicotinate-nucleotide--dimethylbenzimidazole phosphoribosyltransferase: cobT (GNH96_03780).
(7) N1-(5-Phospho-alpha-D-ribosyl)-5,6-dimethylbenzimidazole <=> alpha-Ribazole. N1-(5-Phospho-alpha-D-ribosyl)-5,6-dimethylbenzimidazole + H2O <=> alpha-Ribazole + Orthophosphate (R04594, EC 3.1.3.73). Catalysed by alpha-ribazole phosphatase: GNH96_03785, GNH96_09870.
(8) Adenosine-GDP-cobinamide + alpha-Ribazole <=> Cobamide coenzyme. Cobamide coenzyme + GMP <=> Adenosine-GDP-cobinamide + alpha-Ribazole (R05223, EC 2.7.8.26). Catalysed by adenosylcobinamide-GDP ribazoletransferase: GNH96_03790.

[Reaction sequence 62 (genes listed for only part of it)]
(1) Glycine <=> L-Serine. Reaction R00945 (GNH96_07375), as in step 1 of reaction sequence 29.
(2) L-Serine <=> Hydroxypyruvate. Reaction R00588 (GNH96_10545), as in step 7 of reaction sequence 54.
(3) Hydroxypyruvate <=> D-Glycerate. Reaction R01388.
(4) D-Glycerate <=> 2-Phospho-D-glycerate. Reaction R08572.
(5) 2-Phospho-D-glycerate <=> Phosphoenolpyruvate. Reaction R00658 (GNH96_11665, GNH96_15580), as in step 9 of reaction sequence 7.
(6) Phosphoenolpyruvate <=> Oxaloacetate. Reaction R00345.
(7) Oxaloacetate <=> (S)-Malate. Reaction R00342 (GNH96_15125), as in step 10 of reaction sequence 8.
(8) (S)-Malate <=> L-Malyl-CoA. ATP + (S)-Malate + CoA <=> ADP + Orthophosphate + L-Malyl-CoA (R01256, EC 6.2.1.9). Catalysed by malate-CoA ligase subunit beta: sucC (GNH96_10425).
(9) L-Malyl-CoA <=> Glyoxylate. L-Malyl-CoA <=> Acetyl-CoA + Glyoxylate (R00473, EC 4.1.3.24). Catalysed by malyl-CoA/(S)-citramalyl-CoA lyase: GNH96_10430.
(10) Glyoxylate <=> Glycine. Reaction R00588 (GNH96_10545), as in step 7 of reaction sequence 54.

[Reaction sequence 63 (genes listed for only part of it)]
(1) Sulfur-carrier protein <=> Adenylyl-[sulfur-carrier protein]. Reaction R07459.
(2) Adenylyl-[sulfur-carrier protein] <=> Thiocarboxy-[sulfur-carrier protein]. Reaction R07461.
(3) New starting compound: Glycine <=> Iminoglycine. Glycine + Oxygen <=> Iminoglycine + Hydrogen peroxide (R07463, EC 1.4.3.19). Catalysed by glycine oxidase: thiO (GNH96_14160).
(4) 1-Deoxy-D-xylulose 5-phosphate + Iminoglycine + Thiocarboxy-[sulfur-carrier protein] <=> 2-[(2R,5Z)-2-Carboxy-4-methylthiazol-5(2H)-ylidene]ethyl phosphate. 1-Deoxy-D-xylulose 5-phosphate + Iminoglycine + Thiocarboxy-[sulfur-carrier protein] <=> 2-[(2R,5Z)-2-Carboxy-4-methylthiazol-5(2H)-ylidene]ethyl phosphate + Sulfur-carrier protein + 2 H2O (R10247, EC 2.8.1.10). Catalysed by thiazole synthase: thiS (GNH96_12590).
(5) 2-[(2R,5Z)-2-Carboxy-4-methylthiazol-5(2H)-ylidene]ethyl phosphate <=> 2-(2-Carboxy-4-methylthiazol-5-yl)ethyl phosphate. Reaction R09977.
(6) New starting compound: Aminoimidazole ribotide <=> 4-Amino-2-methyl-5-(phosphooxymethyl)pyrimidine. Aminoimidazole ribotide + S-Adenosyl-L-methionine <=> 4-Amino-2-methyl-5-(phosphooxymethyl)pyrimidine + 5'-Deoxyadenosine + L-Methionine + Formate + CO (R03472, EC 4.1.99.17). Catalysed by phosphomethylpyrimidine synthase: thiC (GNH96_14135).
(7) 4-Amino-2-methyl-5-(phosphooxymethyl)pyrimidine <=> 4-Amino-5-hydroxymethyl-2-methylpyrimidine diphosphate. ATP + 4-Amino-2-methyl-5-(phosphooxymethyl)pyrimidine <=> ADP + 4-Amino-5-hydroxymethyl-2-methylpyrimidine diphosphate (R04509, EC 2.7.4.7). Catalysed by hydroxymethylpyrimidine/phosphomethylpyrimidine kinase: GNH96_15030.
(8) 4-Amino-5-hydroxymethyl-2-methylpyrimidine diphosphate + 2-(2-Carboxy-4-methylthiazol-5-yl)ethyl phosphate <=> Thiamin monophosphate. 4-Amino-5-hydroxymethyl-2-methylpyrimidine diphosphate + 2-(2-Carboxy-4-methylthiazol-5-yl)ethyl phosphate <=> Thiamin monophosphate + Diphosphate + CO2 (R10712, EC 2.5.1.3). Catalysed by thiamine-phosphate pyrophosphorylase: GNH96_01135.
(9) Thiamin monophosphate <=> Thiamin diphosphate. ATP + Thiamin monophosphate <=> ADP + Thiamin diphosphate (R00617, EC 2.7.4.16). Catalysed by thiamine-monophosphate kinase: thiL (GNH96_07410).

[Reaction sequence 64 (genes listed for only part of it)]
(1) Sedoheptulose 7-phosphate <=> D-glycero-beta-D-manno-Heptose 7-phosphate (R05645, EC 5.3.1.28). Catalysed by D-sedoheptulose 7-phosphate isomerase: GNH96_00870.
(2) D-glycero-beta-D-manno-Heptose 7-phosphate <=> D-glycero-beta-D-manno-Heptose 1,7-bisphosphate. ATP + D-glycero-beta-D-manno-Heptose 7-phosphate <=> ADP + D-glycero-beta-D-manno-Heptose 1,7-bisphosphate (R05646, EC 2.7.1.167). Catalysed by D-beta-D-heptose 7-phosphate kinase / D-beta-D-heptose 1-phosphate adenosyltransferase: hldE (GNH96_10445).
(3) D-glycero-beta-D-manno-Heptose 1,7-bisphosphate <=> D-glycero-beta-D-manno-Heptose 1-phosphate. D-glycero-beta-D-manno-Heptose 1,7-bisphosphate + H2O <=> D-glycero-beta-D-manno-Heptose 1-phosphate + Orthophosphate (R05647, EC 3.1.3.82). Catalysed by D-glycero-D-manno-heptose 1,7-bisphosphate phosphatase: gmhB (GNH96_06890).
(4) D-glycero-beta-D-manno-Heptose 1-phosphate <=> ADP-D-glycero-beta-D-manno-heptose. ATP + D-glycero-beta-D-manno-Heptose 1-phosphate <=> Diphosphate + ADP-D-glycero-beta-D-manno-heptose (R05644, EC 2.7.7.70). Catalysed by D-beta-D-heptose 7-phosphate kinase / D-beta-D-heptose 1-phosphate adenosyltransferase: hldE.
(5) ADP-D-glycero-beta-D-manno-heptose <=> ADP-L-glycero-beta-D-manno-heptose. Reaction R05176.

[Reaction sequence 65 (genes listed for only part of it)]
(1) D-Erythrose 4-phosphate <=> 4-Phospho-D-erythronate. Reaction R01825.
(2) 4-Phospho-D-erythronate <=> 2-Oxo-3-hydroxy-4-phosphobutanoate. Reaction R04210.
(3) 2-Oxo-3-hydroxy-4-phosphobutanoate <=> O-Phospho-4-hydroxy-L-threonine. O-Phospho-4-hydroxy-L-threonine + 2-Oxoglutarate <=> 2-Oxo-3-hydroxy-4-phosphobutanoate + L-Glutamate (R05085, EC 2.6.1.52). Catalysed by phosphoserine aminotransferase: serC.
(4) O-Phospho-4-hydroxy-L-threonine <=> 2-Amino-3-oxo-4-phosphonooxybutyrate. O-Phospho-4-hydroxy-L-threonine + NAD+ <=> 2-Amino-3-oxo-4-phosphonooxybutyrate + NADH + H+ (R05681, EC 1.1.1.262). Catalysed by 4-hydroxythreonine-4-phosphate dehydrogenase: pdxA (GNH96_15160).
(5) 2-Amino-3-oxo-4-phosphonooxybutyrate <=> 3-Amino-2-oxopropyl phosphate. 2-Amino-3-oxo-4-phosphonooxybutyrate <=> 3-Amino-2-oxopropyl phosphate + CO2 (R07406, EC 1.1.1.262). Catalysed by 4-hydroxythreonine-4-phosphate dehydrogenase: pdxA.
(6) 3-Amino-2-oxopropyl phosphate <=> Pyridoxine phosphate. 3-Amino-2-oxopropyl phosphate + 1-Deoxy-D-xylulose 5-phosphate <=> Pyridoxine phosphate + Orthophosphate + 2 H2O (R05838, EC 2.6.99.2). Catalysed by pyridoxine 5-phosphate synthase: pdxJ (GNH96_08185).
(7) Pyridoxine phosphate <=> Pyridoxal phosphate. Reaction R00278.

[Reaction sequence 66 (genes listed for only part of it)]
(1) AMP <=> IMP. Reaction R00181.
(2) IMP <=> Inosine. IMP + H2O <=> Inosine + Orthophosphate (R01126, EC 3.1.3.5, 3.1.3.-). Catalysed by 5'-nucleotidase: GNH96_03725, GNH96_11095; 5'/3'-nucleotidase: surE (GNH96_05825); GMP/IMP 5'-nucleotidase: GNH96_03240.
(3) From the substrate of step 1: AMP <=> Adenosine. AMP + H2O <=> Adenosine + Orthophosphate (R00183, EC 3.1.3.5). Catalysed by 5'-nucleotidase: GNH96_03725, GNH96_11095; 5'/3'-nucleotidase: surE.
(4) Adenosine <=> Inosine. Adenosine + H2O <=> Inosine + Ammonia (R01560, EC 3.5.4.4). Catalysed by purine-nucleoside/S-methyl-5'-thioadenosine phosphorylase / adenosine deaminase: pgeF.
(5) Inosine <=> Hypoxanthine. Inosine + Orthophosphate <=> Hypoxanthine + alpha-D-Ribose 1-phosphate (R01863, EC 2.4.2.1). Catalysed by purine-nucleoside/S-methyl-5'-thioadenosine phosphorylase / adenosine deaminase: pgeF; purine/pyrimidine-nucleoside phosphorylase: GNH96_11920.
(6) Hypoxanthine <=> Xanthine. Reaction R01768 or R01769.
(7) Xanthine <=> Urate. Reaction R02103 or R02107.

[Reaction sequence 67 (genes listed for only part of it)]
(1) D-Glyceraldehyde 3-phosphate <=> (5-Formylfuran-3-yl)methyl phosphate. (5-Formylfuran-3-yl)methyl phosphate + Orthophosphate + 2 H2O <=> 2 D-Glyceraldehyde 3-phosphate (R10935, EC 4.2.3.153). Catalysed by (5-formylfuran-3-yl)methyl phosphate synthase: GNH96_09840.
(2) (5-Formylfuran-3-yl)methyl phosphate <=> [5-(Aminomethyl)furan-3-yl]methyl phosphate. Reaction R11038.
(3) [5-(Aminomethyl)furan-3-yl]methyl phosphate <=> [5-(Aminomethyl)furan-3-yl]methyl diphosphate. [5-(Aminomethyl)furan-3-yl]methyl phosphate + ATP <=> [5-(Aminomethyl)furan-3-yl]methyl diphosphate + ADP (R11039, EC 2.7.4.31). Catalysed by 5-(aminomethyl)-3-furanmethanol phosphate kinase: GNH96_03490.
(4) New starting compound: L-Tyrosine <=> Tyramine. Reaction R00736.
(5) Tyramine <=> gamma-Glutamyltyramine. ATP + Tyramine + L-Glutamate <=> ADP + Orthophosphate + gamma-Glutamyltyramine (R10902, EC 6.3.4.24). Catalysed by tyramine---L-glutamate ligase: GNH96_03505.
(6) [5-(Aminomethyl)furan-3-yl]methyl diphosphate + gamma-Glutamyltyramine <=> (4-{4-[2-(gamma-L-Glutamylamino)ethyl]phenoxymethyl}furan-2-yl)methanamine. [5-(Aminomethyl)furan-3-yl]methyl diphosphate + gamma-Glutamyltyramine <=> (4-{4-[2-(gamma-L-Glutamylamino)ethyl]phenoxymethyl}furan-2-yl)methanamine + Diphosphate (R11040, EC 2.5.1.131). Catalysed by (4-(4-[2-(gamma-L-glutamylamino)ethyl]phenoxymethyl)furan-2-yl)methanamine synthase: GNH96_03500.

[Reaction sequence 68]
(1) Chorismate <=> Prephenate (R01715, EC 5.4.99.5). Catalysed by chorismate mutase / prephenate dehydratase: pheA (GNH96_10600).
(2) Prephenate <=> 3-(4-Hydroxyphenyl)pyruvate. Prephenate + NAD+ <=> 3-(4-Hydroxyphenyl)pyruvate + CO2 + NADH + H+ (R01728, EC 1.3.1.12). Catalysed by prephenate dehydrogenase: GNH96_10590.
(3) 3-(4-Hydroxyphenyl)pyruvate <=> L-Tyrosine. L-Tyrosine + 2-Oxoglutarate <=> 3-(4-Hydroxyphenyl)pyruvate + L-Glutamate (R00734, EC 2.6.1.1, 2.6.1.9). Catalysed by aspartate aminotransferase: GNH96_06370; histidinol-phosphate aminotransferase: GNH96_10595, GNH96_12435.

[Reaction sequence 69]
(1) Dimethylallyl diphosphate + Isopentenyl diphosphate <=> Geranyl diphosphate. Dimethylallyl diphosphate + Isopentenyl diphosphate <=> Diphosphate + Geranyl diphosphate (R01658, EC 2.5.1.1). Catalysed by geranylgeranyl diphosphate synthase, type II: ispA (GNH96_04665).
(2) Geranyl diphosphate + Isopentenyl diphosphate <=> trans,trans-Farnesyl diphosphate. Geranyl diphosphate + Isopentenyl diphosphate <=> Diphosphate + trans,trans-Farnesyl diphosphate (R02003, EC 2.5.1.10). Catalysed by geranylgeranyl diphosphate synthase, type II: ispA.
(3) trans,trans-Farnesyl diphosphate + Isopentenyl diphosphate <=> Geranylgeranyl diphosphate. trans,trans-Farnesyl diphosphate + Isopentenyl diphosphate <=> Diphosphate + Geranylgeranyl diphosphate (R02061, EC 2.5.1.29). Catalysed by geranylgeranyl diphosphate synthase, type II: ispA.

[Reaction sequence 70 (genes listed for only part of it)]
(1) Pyruvate <=> (R)-2-Methylmalate. Reaction R07399.
(2) (R)-2-Methylmalate <=> 2-Methylmaleate. (R)-2-Methylmalate <=> 2-Methylmaleate + H2O (R03896, EC 4.2.1.35). Catalysed by 3-isopropylmalate/(R)-2-methylmalate dehydratase large subunit: leuC; 3-isopropylmalate/(R)-2-methylmalate dehydratase small subunit: leuD.
(3) 2-Methylmaleate <=> D-erythro-3-Methylmalate. 2-Methylmaleate + H2O <=> D-erythro-3-Methylmalate (R03898, EC 4.2.1.35). Catalysed by 3-isopropylmalate/(R)-2-methylmalate dehydratase large subunit: leuC; 3-isopropylmalate/(R)-2-methylmalate dehydratase small subunit: leuD.
(4) D-erythro-3-Methylmalate <=> 2-Oxobutanoate. 2-Oxobutanoate + CO2 + NADH + H+ <=> D-erythro-3-Methylmalate + NAD+ (R00994, EC 1.1.1.85). Catalysed by 3-isopropylmalate dehydrogenase: leuB.

[Reaction sequence 71 (genes listed for only part of it)]
(1) L-Ornithine <=> L-Glutamate 5-semialdehyde. L-Ornithine + 2-Oxoglutarate <=> L-Glutamate 5-semialdehyde + L-Glutamate (R00667, EC 2.6.1.13). Catalysed by ornithine--oxo-acid transaminase: GNH96_04625.
(2) L-Glutamate 5-semialdehyde <=> (S)-1-Pyrroline-5-carboxylate. L-Glutamate 5-semialdehyde <=> (S)-1-Pyrroline-5-carboxylate + H2O (R03314). Non-enzymatic.
(3) (S)-1-Pyrroline-5-carboxylate <=> L-Proline. L-Proline + NAD+ <=> (S)-1-Pyrroline-5-carboxylate + NADH + H+ (R01248, EC 1.5.1.2). Catalysed by pyrroline-5-carboxylate reductase: GNH96_07665. Alternatively: Reaction R01251 (GNH96_07665), as in step 4 of reaction sequence 41.
(4) L-Proline <=> (S)-1-Pyrroline-5-carboxylate. Reaction R01253.

[Reaction sequence 72]
(1) GMP <=> Guanosine. GMP + H2O <=> Guanosine + Orthophosphate (R01227, EC 3.1.3.5, 3.1.3.-). Catalysed by 5'-nucleotidase: GNH96_03725, GNH96_11095; 5'/3'-nucleotidase: surE; GMP/IMP 5'-nucleotidase: GNH96_03240.

This pathway is Metabolic pathways - Methylococcus geothermalis.
KEGG pathway metu01100
